AGORA2 Escherichia coli E482: Pentose phosphate pathway
Organism: Escherichia coli E482
28 reactions and 42 genes.

1. 5-dehydro-D-gluconate reductase (5DGLCNR), EC 1.1.1.69
   5-Dehydro-D-gluconate + H+ + NADPH <=> D-gluconate + NADP+  (cytosol)

2. gluconokinase (GNK), EC 2.7.1.12
   ATP + D-gluconate => 6-Phospho-D-gluconate + ADP + H+  (cytosol)
   Genes: (ERDG_RS02765 or WP_000108330.1) or (ERDG_RS02765 or WP_000108330.1)

3. 6-phosphogluconate dehydratase (EDD), EC 4.2.1.12
   6-Phospho-D-gluconate => 2-Dehydro-3-deoxy-D-gluconate 6-phosphate + H2O  (cytosol)
   Genes: 550687.3.2950_2.peg

4. 2-dehydro-3-deoxy-phosphogluconate aldolase (EDA), EC 4.1.2.14
   2-Dehydro-3-deoxy-D-gluconate 6-phosphate => Glyceraldehyde 3-phosphate + Pyruvate  (cytosol)

5. 2-Deoxy-D-ribose-5-phosphate acetaldehyde-lyase (DRPAr), EC 4.1.2.4
   2-deoxy-D-ribose 5-phosphate(2-) <=> Acetaldehyde + Glyceraldehyde 3-phosphate  (cytosol)
   Genes: ERDG_RS04380

6. Transaldolase (TALA), EC 2.2.1.2
   Glyceraldehyde 3-phosphate + Sedoheptulose 7-phosphate <=> D-Erythrose 4-phosphate + D-Fructose 6-phosphate  (cytosol)
   Genes: 550687.3.2280_41.peg or 550687.3.3790_41.peg

7. Sedoheptulose 1,7-bisphosphate D-glyceraldehyde-3-phosphate-lyase (FBA3), EC 4.1.2.13
   Sedoheptulose 1,7-bisphosphate <=> Dihydroxyacetone phosphate + D-Erythrose 4-phosphate  (cytosol)
   Genes: ERDG_RS13375 or ERDG_RS09330 or WP_000440775.1

8. Transketolase (TKT2), EC 2.2.1.1
   D-Erythrose 4-phosphate + D-xylulose 5-phosphate(2-) <=> D-Fructose 6-phosphate + Glyceraldehyde 3-phosphate  (cytosol)
   Genes: 550687.3.1814_42.peg or 550687.3.2279_42.peg

9. D-xylulose-5-phosphate:thiamin diphosphate glycolaldehydetransferase (TDPGAT)
   H+ + Thiamine diphosphate + D-xylulose 5-phosphate(2-) <=> alpha,beta-Dihydroxyethyl-ThDP + Glyceraldehyde 3-phosphate  (cytosol)
   Genes: WP_000006797.1

10. Transketolase (TKT1), EC 2.2.1.1
   alpha-D-Ribose 5-phosphate + D-xylulose 5-phosphate(2-) <=> Glyceraldehyde 3-phosphate + Sedoheptulose 7-phosphate  (cytosol)
   Genes: 550687.3.1814_42.peg or 550687.3.2279_42.peg

11. ATPSedoheptulose 7-phosphate 1-phosphotransferase (PFK_3), EC 2.7.1.11
   ATP + Sedoheptulose 7-phosphate => ADP + H+ + Sedoheptulose 1,7-bisphosphate  (cytosol)
   Genes: ERDG_RS01050

12. Phosphogluconate Dehydrogenase (GND), EC 1.1.1.351, 1.1.1.44
   6-Phospho-D-gluconate + NADP+ => CO2 + NADPH + D-ribulose 5-phosphate(2-)  (cytosol)
   Genes: 550687.3.2763_18.peg

13. Ribulose 5-Phosphate 3-Epimerase (RPE), EC 5.1.3.1
   D-ribulose 5-phosphate(2-) <=> D-xylulose 5-phosphate(2-)  (cytosol)
   Genes: WP_000816280.1 or ERDG_RS02520

14. Ribose-5-Phosphate Isomerase (RPI), EC 5.3.1.6
   alpha-D-Ribose 5-phosphate <=> D-ribulose 5-phosphate(2-)  (cytosol)

15. Deoxyribokinase (DRBK), EC 2.7.1.15
   ATP + 2-deoxy-D-ribose => 2-deoxy-D-ribose 5-phosphate(2-) + ADP + H+  (cytosol)
   Genes: WP_001300603.1 or ERDG_RS05575 or WP_000350265.1 or ERDG_RS01970 or WP_000621656.1

16. 2-Deoxy-D-Ribose 1-Phosphate 1, 5-Phosphomutase Ec:5.4.2.7 (r0570)
   2-Deoxy-D-ribose 1-phosphate <=> 2-deoxy-D-ribose 5-phosphate(2-)  (cytosol)
   Genes: (ERDG_RS04390 or WP_000090611.1 or WP_000816471.1) or ERDG_RS06275

17. glucose 6-phosphate dehydrogenase (G6PDH2)
   D-Glucose 6-phosphate + NADP+ => 6-phospho-D-glucono-1,5-lactone + H+ + NADPH  (cytosol)
   Genes: ERDG_RS08290 or WP_000301727.1

18. 6-Phosphogluconolactonase (PGL), EC 3.1.1.31
   6-phospho-D-glucono-1,5-lactone + H2O => 6-Phospho-D-gluconate + H+  (cytosol)
   Genes: 550687.3.524_32.peg

19. Glucose dehydrogenase (ubiquinone-8 as acceptor), periplasmatic (GLCDepp)
   D-glucose [periplasm] + H2O [periplasm] + Ubiquinone-8 [cytosol] => D-gluconate [periplasm] + H+ [periplasm] + Ubiquinol-8 [cytosol]

20. D-glucose:ubiquinone oxidoreductase (GLUORi)
   D-glucose + Ubiquinone-8 => Gluconolactone + Ubiquinol-8  (cytosol)
   Genes: WP_001306211.1

21. ATP:Sedoheptulose 1-Phosphotransferase (HMR_9800), EC 2.7.1.3
   Sedoheptulose + ATP <=> Sedoheptulose 1-phosphate + ADP + H+  (cytosol)
   Genes: ERDG_RS00220

22. L-idonate 5-dehydrogenase (IDOND), EC 1.1.1.264
   5-Dehydro-D-gluconate + H+ + NADH <=> L-Idonate + NAD+  (cytosol)

23. Phosphopentomutase (PPM), EC 5.4.2.-, 5.4.2.2, 5.4.2.7
   alpha-D-Ribose 1-phosphate <=> alpha-D-Ribose 5-phosphate  (cytosol)
   Genes: (ERDG_RS04390 or WP_000090611.1 or WP_000816471.1) or (WP_000775794.1 or ERDG_RS16520) or ERDG_RS06275

24. Phosphoribosylpyrophosphate Synthetase (PRPPS), EC 2.7.6.1
   ATP + alpha-D-Ribose 5-phosphate <=> AMP + H+ + 5-Phospho-alpha-D-ribose 1-diphosphate  (cytosol)
   Genes: ERDG_RS17090 or WP_001298109.1

25. Ribokinase (RBK), EC 2.7.1.15
   ATP + D-ribose => ADP + H+ + alpha-D-Ribose 5-phosphate  (cytosol)
   Genes: WP_000621656.1 or ERDG_RS01970 or WP_001300603.1 or ERDG_RS05575 or WP_000350265.1

26. D-Ribulokinase (RBK_D), EC 2.7.1.47
   ATP + D-ribulose => ADP + H+ + D-ribulose 5-phosphate(2-)  (cytosol)
   Genes: (WP_000951856.1 or WP_000156561.1 or ERDG_RS04785) or ERDG_RS09320 or (ERDG_RS09365 or WP_001195568.1)

27. L-ribulokinase (L-ribulose) (RBK_L1), EC 2.7.1.16
   ATP + L-Ribulose => ADP + H+ + L-Ribulose 5-phosphate  (cytosol)
   Genes: ERDG_RS04785 or WP_000156561.1 or WP_000951856.1

28. Xylulokinase (XYLK), EC 2.7.1.17
   ATP + D-xylulose => ADP + H+ + D-xylulose 5-phosphate(2-)  (cytosol)
   Genes: ERDG_RS03400 or ERDG_RS09295

Genes: WP_001300603.1, ERDG_RS05575, WP_000350265.1, ERDG_RS01970, WP_000621656.1, ERDG_RS04380, 550687.3.2950_2.peg, ERDG_RS13375, ERDG_RS09330, WP_000440775.1, ERDG_RS08290, WP_000301727.1, WP_001306211.1, 550687.3.2763_18.peg, ERDG_RS02765, WP_000108330.1, ERDG_RS00220, ERDG_RS01050, 550687.3.524_32.peg, ERDG_RS04390, WP_000090611.1, WP_000816471.1, WP_000775794.1, ERDG_RS16520, ERDG_RS06275, ERDG_RS17090, WP_001298109.1, WP_000951856.1, WP_000156561.1, ERDG_RS04785, ERDG_RS09320, ERDG_RS09365, WP_001195568.1, WP_000816280.1, ERDG_RS02520, 550687.3.2280_41.peg, 550687.3.3790_41.peg, WP_000006797.1, 550687.3.1814_42.peg, 550687.3.2279_42.peg, ERDG_RS03400, ERDG_RS09295